HepG2_ecModel (SysBioChalmers/EnzymeConstrained_humanModels): Transport (part 3 of 67)
Organism: an organism or community that the file does not name
14305 reactions and 619 genes.
The model file names no subsystems; reactions are grouped by the subsystem or pathway that their identifiers have in BiGG, VMH, KEGG or MetaCyc, so a group may be only a fragment of its pathway.

412. (No1) (HMR_8117No1)
   ATP [mitochondria] + glutamate [mitochondria] + hexaglutamyl-folate(THF) [mitochondria] + 0.000237417 prot_Q05932 [extracellular] → ADP [mitochondria] + heptaglutamyl-folate(THF) [mitochondria] + Pi [mitochondria]
   Genes: FPGS

413. (No1) (HMR_4143No1)
   ATP [mitochondria] + H+ [mitochondria] + HCO3- [mitochondria] + pyruvate [mitochondria] + 0.000992063 prot_P11498 [extracellular] → ADP [mitochondria] + OAA [mitochondria] + Pi [mitochondria]
   Genes: PC

414. (No1) (HMR_4141No1)
   H+ [mitochondria] + NADH [mitochondria] + OAA [mitochondria] + 3.5251e-08 prot_P40926 [extracellular] → malate [mitochondria] + NAD+ [mitochondria]
   Genes: MDH2

415. (No1) (HMR_4087No1)
   malate [mitochondria] + NAD+ [mitochondria] + 5.05051e-06 prot_P23368 [extracellular] → CO2 [mitochondria] + H+ [mitochondria] + NADH [mitochondria] + pyruvate [mitochondria]
   Genes: ME2

416. (No1) (HMR_4280No1)
   H+ [mitochondria] + NADH [mitochondria] + pyruvate [mitochondria] + 1.00462e-06 prot_P00338 [extracellular] → L-lactate [mitochondria] + NAD+ [mitochondria]
   Genes: LDHA

417. (reversible) (No1) (HMR_4280_REVNo1)
   L-lactate [mitochondria] + NAD+ [mitochondria] + 4.62963e-06 prot_P00338 [extracellular] → H+ [mitochondria] + NADH [mitochondria] + pyruvate [mitochondria]
   Genes: LDHA

418. (reversible) (No1) (HMR_4109_REVNo1)
   glutamate [mitochondria] + pyruvate [mitochondria] + 3.21502e-05 prot_Q8TD30 [extracellular] → AKG [mitochondria] + alanine [mitochondria]
   Genes: GPT2

419. (No1) (HMR_3827No1)
   AKG [mitochondria] + aspartate [mitochondria] + 6.31313e-07 prot_P00505 [extracellular] → glutamate [mitochondria] + OAA [mitochondria]
   Genes: GOT2

420. (No1) (HMR_3806No1)
   glutamate [mitochondria] + H+ [mitochondria] + NADH [mitochondria] + 2.31481e-05 prot_P30038 [extracellular] → H2O [mitochondria] + L-glutamate 5-semialdehyde [mitochondria] + NAD+ [mitochondria]
   Genes: ALDH4A1

421. (reversible) (No1) (HMR_3806_REVNo1)
   H2O [mitochondria] + L-glutamate 5-semialdehyde [mitochondria] + NAD+ [mitochondria] + 2.31481e-05 prot_P30038 [extracellular] → glutamate [mitochondria] + H+ [mitochondria] + NADH [mitochondria]
   Genes: ALDH4A1

422. (No1) (HMR_3895No1)
   ATP [mitochondria] + glutamate [mitochondria] + 3.12707e-06 prot_P54886 [extracellular] → ADP [mitochondria] + glutamyl-5-phosphate [mitochondria]
   Genes: ALDH18A1

423. (No1) (HMR_3897No1)
   glutamyl-5-phosphate [mitochondria] + H+ [mitochondria] + NADPH [mitochondria] + 3.12707e-06 prot_P54886 [extracellular] → L-glutamate 5-semialdehyde [mitochondria] + NADP+ [mitochondria] + Pi [mitochondria]
   Genes: ALDH18A1

424. (reversible) (No1) (HMR_3807_REVNo1)
   glutamate [mitochondria] + L-glutamate 5-semialdehyde [mitochondria] + 2.85339e-06 prot_P04181 [extracellular] → AKG [mitochondria] + ornithine [mitochondria]
   Genes: OAT

425. (No1) (HMR_3865No1)
   3-sulfinoalanine [mitochondria] + AKG [mitochondria] + 6.31313e-07 prot_P00505 [extracellular] → 3-sulfinylpyruvic acid [mitochondria] + glutamate [mitochondria]
   Genes: GOT2

426. (No1) (HMR_4597No1)
   2-oxoadipate [mitochondria] + glutamate [mitochondria] + 5.73921e-05 prot_Q8N5Z0 [extracellular] → AKG [mitochondria] + L-2-aminoadipate [mitochondria]
   Genes: AADAT

427. (No1) (HMR_4109No1)
   AKG [mitochondria] + alanine [mitochondria] + 2.47192e-06 prot_Q8TD30 [extracellular] → glutamate [mitochondria] + pyruvate [mitochondria]
   Genes: GPT2

428. (No1) (HMR_8088No1)
   2-methyl-3-oxopropanoate [mitochondria] + glutamate [mitochondria] + 9.52381e-06 prot_P80404 [extracellular] → AKG [mitochondria] + L-3-amino-isobutanoate [mitochondria]
   Genes: ABAT

429. (No1) (HMR_4693No1)
   4-aminobutyrate [mitochondria] + AKG [mitochondria] + 9.52381e-06 prot_P80404 [extracellular] → glutamate [mitochondria] + succinate semialdehyde [mitochondria]
   Genes: ABAT

430. (No1) (HMR_8067No1)
   3-sulfopyruvate [mitochondria] + glutamate [mitochondria] + 6.31313e-07 prot_P00505 [extracellular] → AKG [mitochondria] + L-cysteate [mitochondria]
   Genes: GOT2

431. (No1) (HMR_3807No1)
   AKG [mitochondria] + ornithine [mitochondria] + 2.85339e-06 prot_P04181 [extracellular] → glutamate [mitochondria] + L-glutamate 5-semialdehyde [mitochondria]
   Genes: OAT

432. (No1) (HMR_4330No1)
   3-oxopropanoate [mitochondria] + glutamate [mitochondria] + 9.52381e-06 prot_P80404 [extracellular] → AKG [mitochondria] + beta-alanine [mitochondria]
   Genes: ABAT

433. (No1) (HMR_4288No1)
   AKG [mitochondria] + H+ [mitochondria] + lysine [mitochondria] + NADPH [mitochondria] + 0.00738771 prot_Q9UDR5 [extracellular] → H2O [mitochondria] + NADP+ [mitochondria] + saccharopine [mitochondria]
   Genes: AASS

434. (No1) (HMR_4668No1)
   H2O [mitochondria] + NADP+ [mitochondria] + saccharopine [mitochondria] + 0.00738771 prot_Q9UDR5 [extracellular] → 2-aminoadipate 6-semialdehyde [mitochondria] + glutamate [mitochondria] + H+ [mitochondria] + NADPH [mitochondria]
   Genes: AASS

435. (No1) (HMR_4739No1)
   2-aminoadipate 6-semialdehyde [mitochondria] + H2O [mitochondria] + NAD+ [mitochondria] + 7.93651e-05 prot_P49419 [extracellular] → H+ [mitochondria] + L-2-aminoadipate [mitochondria] + NADH [mitochondria]
   Genes: ALDH7A1

436. (reversible) (No1) (HMR_4597_REVNo1)
   AKG [mitochondria] + L-2-aminoadipate [mitochondria] + 6.31313e-07 prot_Q8N5Z0 [extracellular] → 2-oxoadipate [mitochondria] + glutamate [mitochondria]
   Genes: AADAT

437. (No1) (HMR_3792No1)
   2-methyl-3-oxopropanoate [mitochondria] + glutamate [mitochondria] + 9.52381e-06 prot_P80404 [extracellular] → AKG [mitochondria] + D-3-amino-isobutanoate [mitochondria]
   Genes: ABAT

438. (No1) (HMR_3744No1)
   AKG [mitochondria] + valine [mitochondria] + 2.24739e-07 prot_O15382 [extracellular] → 3-methyl-2-oxobutyrate [mitochondria] + glutamate [mitochondria]
   Genes: BCAT2

439. (No1) (HMR_7909No1)
   10-formyl-THF [mitochondria] + 4 ATP [mitochondria] + 4 glutamate [mitochondria] + 0.000237417 prot_Q05932 [extracellular] → 10-formyl-THF-glu(5) [mitochondria] + 4 ADP [mitochondria] + 4 Pi [mitochondria]
   Genes: FPGS

440. (No1) (HMR_7911No1)
   10-formyl-THF-glu(5) [mitochondria] + ATP [mitochondria] + glutamate [mitochondria] + 0.000237417 prot_Q05932 [extracellular] → 10-formyl-THF-glu(6) [mitochondria] + ADP [mitochondria] + Pi [mitochondria]
   Genes: FPGS

441. (No1) (HMR_7913No1)
   10-formyl-THF-glu(6) [mitochondria] + ATP [mitochondria] + glutamate [mitochondria] + 0.000237417 prot_Q05932 [extracellular] → 10-formyl-THF-glu(7) [mitochondria] + ADP [mitochondria] + Pi [mitochondria]
   Genes: FPGS

442. (No1) (HMR_8112No1)
   4 ATP [mitochondria] + dihydrofolate [mitochondria] + 4 glutamate [mitochondria] + 0.000237417 prot_Q05932 [extracellular] → 4 ADP [mitochondria] + pentaglutamyl-folate(DHF) [mitochondria] + 4 Pi [mitochondria]
   Genes: FPGS

443. (No1) (HMR_8113No1)
   ATP [mitochondria] + glutamate [mitochondria] + pentaglutamyl-folate(DHF) [mitochondria] + 0.000237417 prot_Q05932 [extracellular] → ADP [mitochondria] + hexaglutamyl-folate(DHF) [mitochondria] + Pi [mitochondria]
   Genes: FPGS

444. (No1) (HMR_8114No1)
   ATP [mitochondria] + glutamate [mitochondria] + hexaglutamyl-folate(DHF) [mitochondria] + 0.000237417 prot_Q05932 [extracellular] → ADP [mitochondria] + heptaglutamyl-folate(DHF) [mitochondria] + Pi [mitochondria]
   Genes: FPGS

445. (reversible) (No1) (HMR_3827_REVNo1)
   glutamate [mitochondria] + OAA [mitochondria] + 6.31313e-07 prot_P00505 [extracellular] → AKG [mitochondria] + aspartate [mitochondria]
   Genes: GOT2

446. (No1) (HMR_3778No1)
   AKG [mitochondria] + isoleucine [mitochondria] + 2.24739e-07 prot_O15382 [extracellular] → 2-oxo-3-methylvalerate [mitochondria] + glutamate [mitochondria]
   Genes: BCAT2

447. (reversible) (No1) (HMR_4693_REVNo1)
   glutamate [mitochondria] + succinate semialdehyde [mitochondria] + 9.52381e-06 prot_P80404 [extracellular] → 4-aminobutyrate [mitochondria] + AKG [mitochondria]
   Genes: ABAT

448. (No1) (HMR_3765No1)
   AKG [mitochondria] + leucine [mitochondria] + 2.24739e-07 prot_O15382 [extracellular] → 4-methyl-2-oxopentanoate [mitochondria] + glutamate [mitochondria]
   Genes: BCAT2

449. (reversible) (No1) (HMR_8088_REVNo1)
   AKG [mitochondria] + L-3-amino-isobutanoate [mitochondria] + 9.52381e-06 prot_P80404 [extracellular] → 2-methyl-3-oxopropanoate [mitochondria] + glutamate [mitochondria]
   Genes: ABAT

450. (No1) (HMR_3761No1)
   2-methyl-3-oxopropanoate [mitochondria] + CoA [mitochondria] + NAD+ [mitochondria] + 2.20459e-05 prot_Q02252 [extracellular] → (R)-methylmalonyl-CoA [mitochondria] + H+ [mitochondria] + NADH [mitochondria]
   Genes: ALDH6A1

451. (No1) (HMR_3215No1)
   (R)-methylmalonyl-CoA [mitochondria] + 7.03235e-05 prot_P22033 [extracellular] → succinyl-CoA [mitochondria]
   Genes: MUT

452. (No1) (HMR_3795No1)
   2-methyl-3-oxopropanoate [mitochondria] + CoA [mitochondria] + NAD+ [mitochondria] + 2.20459e-05 prot_Q02252 [extracellular] → CO2 [mitochondria] + H+ [mitochondria] + NADH [mitochondria] + propanoyl-CoA [mitochondria]
   Genes: ALDH6A1

453. (No1) (HMR_3211No1)
   propanoyl-CoA [mitochondria] + ubiquinone [mitochondria] + 1.44676e-05 prot_P11310 [extracellular] → acrylyl-CoA [mitochondria] + ubiquinol [mitochondria]
   Genes: ACADM

454. (reversible) (No1) (HMR_8067_REVNo1)
   AKG [mitochondria] + L-cysteate [mitochondria] + 6.31313e-07 prot_P00505 [extracellular] → 3-sulfopyruvate [mitochondria] + glutamate [mitochondria]
   Genes: GOT2

455. (reversible) (No1) (HMR_8069_REVNo1)
   3-sulfopyruvate [mitochondria] + H+ [mitochondria] + NADH [mitochondria] + 3.5251e-08 prot_P40926 [extracellular] → (S)-3-sulfolactate [mitochondria] + NAD+ [mitochondria]
   Genes: MDH2

456. (No1) (HMR_8069No1)
   (S)-3-sulfolactate [mitochondria] + NAD+ [mitochondria] + 1.85185e-06 prot_P40926 [extracellular] → 3-sulfopyruvate [mitochondria] + H+ [mitochondria] + NADH [mitochondria]
   Genes: MDH2

457. (reversible) (No1) (HMR_4330_REVNo1)
   AKG [mitochondria] + beta-alanine [mitochondria] + 9.52381e-06 prot_P80404 [extracellular] → 3-oxopropanoate [mitochondria] + glutamate [mitochondria]
   Genes: ABAT

458. (No1) (HMR_4282No1)
   3-oxopropanoate [mitochondria] + CoA [mitochondria] + NAD+ [mitochondria] + 2.20459e-05 prot_Q02252 [extracellular] → acetyl-CoA [mitochondria] + CO2 [mitochondria] + H+ [mitochondria] + NADH [mitochondria]
   Genes: ALDH6A1

459. (reversible) (No1) (HMR_3792_REVNo1)
   AKG [mitochondria] + D-3-amino-isobutanoate [mitochondria] + 9.52381e-06 prot_P80404 [extracellular] → 2-methyl-3-oxopropanoate [mitochondria] + glutamate [mitochondria]
   Genes: ABAT

460. (reversible) (No1) (HMR_3820_REVNo1)
   L-glutamate 5-semialdehyde [mitochondria] + 3.96825e-05 prot_P30038 [extracellular] → 1-pyrroline-5-carboxylate [mitochondria] + H2O [mitochondria]
   Genes: ALDH4A1

461. (No1) (HMR_3822No1)
   1-pyrroline-5-carboxylate [mitochondria] + 2 H2O [mitochondria] + NAD+ [mitochondria] + 2.31481e-05 prot_P30038 [extracellular] → glutamate [mitochondria] + H+ [mitochondria] + NADH [mitochondria]
   Genes: ALDH4A1

462. (No1) (HMR_3820No1)
   1-pyrroline-5-carboxylate [mitochondria] + H2O [mitochondria] + 0.000185185 prot_P30038 [extracellular] → L-glutamate 5-semialdehyde [mitochondria]
   Genes: ALDH4A1

463. (No1) (HMR_4287No1)
   H2O [mitochondria] + NADP+ [mitochondria] + succinate semialdehyde [mitochondria] + 1.18044e-07 prot_P00338 [extracellular] → H+ [mitochondria] + NADPH [mitochondria] + succinate [mitochondria]
   Genes: LDHA

464. (No1) (HMR_4285No1)
   H2O [mitochondria] + NAD+ [mitochondria] + succinate semialdehyde [mitochondria] + 4.02576e-06 prot_P51649 [extracellular] → H+ [mitochondria] + NADH [mitochondria] + succinate [mitochondria]
   Genes: ALDH5A1

465. (No1) (HMR_4091No1)
   malate [mitochondria] + NADP+ [mitochondria] + 5.05051e-06 prot_P23368 [extracellular] → CO2 [mitochondria] + H+ [mitochondria] + NADPH [mitochondria] + pyruvate [mitochondria]
   Genes: ME2

466. (reversible) (No1) (HMR_4141_REVNo1)
   malate [mitochondria] + NAD+ [mitochondria] + 1.11111e-06 prot_P40926 [extracellular] → H+ [mitochondria] + NADH [mitochondria] + OAA [mitochondria]
   Genes: MDH2

467. (reversible) (No1) (HMR_4410_REVNo1)
   malate [mitochondria] + 5.14403e-07 prot_P07954 [extracellular] → fumarate [mitochondria] + H2O [mitochondria]
   Genes: FH

468. (No1) (HMR_4410No1)
   fumarate [mitochondria] + H2O [mitochondria] + 1.36032e-06 prot_P07954 [extracellular] → malate [mitochondria]
   Genes: FH

469. (No1) (HMR_5294No1)
   citrate [mitochondria] + 1.72533e-06 prot_Q8N0X4 [extracellular] → acetate [mitochondria] + OAA [mitochondria]
   Genes: CLYBL

470. (No1) (HMR_1576No1)
   acetoacetate [mitochondria] + ATP [mitochondria] + CoA [mitochondria] + 6.33714e-05 prot_Q86V21 [extracellular] → acetoacetyl-CoA [mitochondria] + AMP [mitochondria] + PPi [mitochondria]
   Genes: AACS

471. (reversible) (No1) (HMR_3775_REVNo1)
   HMG-CoA [mitochondria] + 4.08497e-05 prot_Q13825 [extracellular] → 3-methylglutaconyl-CoA [mitochondria] + H2O [mitochondria]
   Genes: AUH

472. (No1) (HMR_3775No1)
   3-methylglutaconyl-CoA [mitochondria] + H2O [mitochondria] + 2.01288e-06 prot_Q13825 [extracellular] → HMG-CoA [mitochondria]
   Genes: AUH

473. (No2) (HMR_4099No2)
   pmet_HMR_4099 [mitochondria] + 2.95508e-08 prot_Q9NUB1 [extracellular] → acetyl-CoA [mitochondria] + AMP [mitochondria] + PPi [mitochondria]

474. (No1) (HMR_4137No1)
   pmet_HMR_4137 [mitochondria] + 4.83933e-07 prot_P09622 [extracellular] → acetyl-CoA [mitochondria] + CO2 [mitochondria] + H+ [mitochondria] + NADH [mitochondria]

475. (No2) (HMR_4137No2)
   pmet_HMR_4137 [mitochondria] + 4.83933e-07 prot_O00330 [extracellular] → acetyl-CoA [mitochondria] + CO2 [mitochondria] + H+ [mitochondria] + NADH [mitochondria]

476. (No3) (HMR_4137No3)
   pmet_HMR_4137 [mitochondria] + 3.97393e-06 prot_P08559 [extracellular] → acetyl-CoA [mitochondria] + CO2 [mitochondria] + H+ [mitochondria] + NADH [mitochondria]

477. (No4) (HMR_4137No4)
   pmet_HMR_4137 [mitochondria] + 4.29553e-06 prot_P10515 [extracellular] → acetyl-CoA [mitochondria] + CO2 [mitochondria] + H+ [mitochondria] + NADH [mitochondria]

478. (No5) (HMR_4137No5)
   pmet_HMR_4137 [mitochondria] + 3.97393e-06 prot_P11177 [extracellular] → acetyl-CoA [mitochondria] + CO2 [mitochondria] + H+ [mitochondria] + NADH [mitochondria]

479. (No1) (HMR_4281No1)
   pmet_HMR_4281 [peroxisome] + 1.00462e-06 prot_P07195 [extracellular] → L-lactate [peroxisome] + NAD+ [peroxisome]

480. (No2) (HMR_4281No2)
   pmet_HMR_4281 [peroxisome] + 1.00462e-06 prot_Q8IX04 [extracellular] → L-lactate [peroxisome] + NAD+ [peroxisome]

481. (No1) (HMR_4388No1)
   1.00462e-06 prot_P07195 [extracellular] + pmet_HMR_4388 [cytosol] → L-lactate [cytosol] + NAD+ [cytosol]

482. (arm) (arm_HMR_8514)
   2 ferricytochrome C [mitochondria] + L-lactate [cytosol] → pmet_HMR_8514 [mitochondria]
   Genes: LDHD or CYB5D1

483. (No1) (HMR_8514No1)
   0.00238027 prot_Q86WU2 [extracellular] + pmet_HMR_8514 [mitochondria] → 2 ferrocytochrome C [mitochondria] + 2 H+ [cytosol] + pyruvate [cytosol]

484. (No2) (HMR_8514No2)
   0.00238027 prot_Q6P9G0 [extracellular] + pmet_HMR_8514 [mitochondria] → 2 ferrocytochrome C [mitochondria] + 2 H+ [cytosol] + pyruvate [cytosol]

485. (No2) (HMR_4388No2)
   1.00462e-06 prot_Q8IX04 [extracellular] + pmet_HMR_4388 [cytosol] → L-lactate [cytosol] + NAD+ [cytosol]

486. (No1) (HMR_4283No1)
   pmet_HMR_4283 [cytosol] + 7.15922e-06 prot_P43353 [extracellular] → acetate [cytosol] + H+ [cytosol] + NADPH [cytosol]

487. (No2) (HMR_4283No2)
   pmet_HMR_4283 [cytosol] + 7.15922e-06 prot_P30838 [extracellular] → acetate [cytosol] + H+ [cytosol] + NADPH [cytosol]

488. (No1) (HMR_8357No1)
   pmet_HMR_8357 [mitochondria] + 1.41004e-05 prot_P51648 [extracellular] → acetate [mitochondria] + H+ [mitochondria] + NADH [mitochondria]

489. (No2) (HMR_8357No2)
   pmet_HMR_8357 [mitochondria] + 1.41004e-05 prot_P05091 [extracellular] → acetate [mitochondria] + H+ [mitochondria] + NADH [mitochondria]

490. (No3) (HMR_8357No3)
   pmet_HMR_8357 [mitochondria] + 1.41004e-05 prot_P30837 [extracellular] → acetate [mitochondria] + H+ [mitochondria] + NADH [mitochondria]

491. (No4) (HMR_8357No4)
   pmet_HMR_8357 [mitochondria] + 1.41004e-05 prot_P49189 [extracellular] → acetate [mitochondria] + H+ [mitochondria] + NADH [mitochondria]

492. (No5) (HMR_8357No5)
   pmet_HMR_8357 [mitochondria] + 1.41004e-05 prot_P49419 [extracellular] → acetate [mitochondria] + H+ [mitochondria] + NADH [mitochondria]

493. (No1) (HMR_4379No1)
   pmet_HMR_4379 [cytosol] + 7.78089e-07 prot_Q01813 [extracellular] → ADP [cytosol] + fructose-1,6-bisphosphate [cytosol]

494. (No2) (HMR_4379No2)
   pmet_HMR_4379 [cytosol] + 7.78089e-07 prot_P17858 [extracellular] → ADP [cytosol] + fructose-1,6-bisphosphate [cytosol]

495. (No3) (HMR_4379No3)
   pmet_HMR_4379 [cytosol] + 7.78089e-07 prot_P08237 [extracellular] → ADP [cytosol] + fructose-1,6-bisphosphate [cytosol]

496. (No4) (HMR_4379No4)
   pmet_HMR_4379 [cytosol] + 7.78089e-07 prot_O43822 [extracellular] → ADP [cytosol] + fructose-1,6-bisphosphate [cytosol]

497. (No1) (HMR_4301No1)
   7.78089e-07 prot_Q01813 [extracellular] + pmet_HMR_4301 [cytosol] → fructose-1,6-bisphosphate [cytosol] + UDP [cytosol]

498. (No2) (HMR_4301No2)
   7.78089e-07 prot_P17858 [extracellular] + pmet_HMR_4301 [cytosol] → fructose-1,6-bisphosphate [cytosol] + UDP [cytosol]

499. (No3) (HMR_4301No3)
   7.78089e-07 prot_P08237 [extracellular] + pmet_HMR_4301 [cytosol] → fructose-1,6-bisphosphate [cytosol] + UDP [cytosol]

500. (No4) (HMR_4301No4)
   7.78089e-07 prot_O43822 [extracellular] + pmet_HMR_4301 [cytosol] → fructose-1,6-bisphosphate [cytosol] + UDP [cytosol]

501. (No1) (HMR_4355No1)
   pmet_HMR_4355 [cytosol] + 4.65289e-06 prot_P09972 [extracellular] → sedoheptulose-1,7-bisphosphate [cytosol]

502. (No2) (HMR_4355No2)
   pmet_HMR_4355 [cytosol] + 4.65289e-06 prot_P04075 [extracellular] → sedoheptulose-1,7-bisphosphate [cytosol]

503. (No1) (HMR_4358No1)
   pmet_HMR_4358 [cytosol] + 5.83567e-06 prot_P14618 [extracellular] → ATP [cytosol] + pyruvate [cytosol]

504. (No2) (HMR_4358No2)
   pmet_HMR_4358 [cytosol] + 5.83567e-06 prot_Q969K7 [extracellular] → ATP [cytosol] + pyruvate [cytosol]

505. (No3) (HMR_4358No3)
   pmet_HMR_4358 [cytosol] + 5.83567e-06 prot_P30613 [extracellular] → ATP [cytosol] + pyruvate [cytosol]

506. (No4) (HMR_4358No4)
   pmet_HMR_4358 [cytosol] + 5.83567e-06 prot_Q9P1Z3 [extracellular] → ATP [cytosol] + pyruvate [cytosol]

507. (No1) (HMR_4363No1)
   pmet_HMR_4363 [cytosol] + 3.40081e-06 prot_P06733 [extracellular] → H2O [cytosol] + PEP [cytosol]

508. (No1) (HMR_4529No1)
   H2O [cytosol] + N-acetylmannosamine-6-phosphate [cytosol] + PEP [cytosol] + 0.000212044 prot_Q9NR45 [extracellular] → N-acetylneuraminate-9-phosphate [cytosol] + Pi [cytosol]
   Genes: NANS

509. (No1) (HMR_4530No1)
   H2O [cytosol] + N-acetylneuraminate-9-phosphate [cytosol] + 2.86074e-07 prot_Q8TBE9 [extracellular] → N-acetylneuraminate [cytosol] + Pi [cytosol]
   Genes: NANP

510. (No2) (HMR_4363No2)
   pmet_HMR_4363 [cytosol] + 3.40081e-06 prot_P13929 [extracellular] → H2O [cytosol] + PEP [cytosol]

511. (No3) (HMR_4363No3)
   pmet_HMR_4363 [cytosol] + 3.40081e-06 prot_P09104 [extracellular] → H2O [cytosol] + PEP [cytosol]

512. (No1) (HMR_4365No1)
   pmet_HMR_4365 [cytosol] + 0.0750751 prot_P18669 [extracellular] → 3-phospho-D-glycerate [cytosol]

513. (No2) (HMR_4365No2)
   pmet_HMR_4365 [cytosol] + 0.0750751 prot_P07738 [extracellular] → 3-phospho-D-glycerate [cytosol]

514. (No3) (HMR_4365No3)
   pmet_HMR_4365 [cytosol] + 0.0750751 prot_Q8N0Y7 [extracellular] → 3-phospho-D-glycerate [cytosol]

515. (No1) (HMR_4368No1)
   pmet_HMR_4368 [cytosol] + 1.05499e-07 prot_P00558 [extracellular] → 3-phospho-D-glycerate [cytosol] + ATP [cytosol]

516. (No2) (HMR_4368No2)
   pmet_HMR_4368 [cytosol] + 1.05499e-07 prot_Q5JRA6 [extracellular] → 3-phospho-D-glycerate [cytosol] + ATP [cytosol]

517. (No1) (HMR_4370No1)
   pmet_HMR_4370 [cytosol] + 1.95618e-07 prot_P07311 [extracellular] → 3-phospho-D-glycerate [cytosol] + Pi [cytosol]

518. (No2) (HMR_4370No2)
   pmet_HMR_4370 [cytosol] + 1.95618e-07 prot_P14621 [extracellular] → 3-phospho-D-glycerate [cytosol] + Pi [cytosol]

519. (No1) (HMR_4371No1)
   0.0750751 prot_P18669 [extracellular] + pmet_HMR_4371 [cytosol] → 2,3-bisphospho-D-glycerate [cytosol]

520. (No1) (HMR_4372No1)
   2,3-bisphospho-D-glycerate [cytosol] + H2O [cytosol] + 0.0750751 prot_P07738 [extracellular] → 3-phospho-D-glycerate [cytosol] + Pi [cytosol]
   Genes: BPGM

521. (No2) (HMR_4371No2)
   0.0750751 prot_P07738 [extracellular] + pmet_HMR_4371 [cytosol] → 2,3-bisphospho-D-glycerate [cytosol]

522. (No3) (HMR_4371No3)
   0.0750751 prot_Q8N0Y7 [extracellular] + pmet_HMR_4371 [cytosol] → 2,3-bisphospho-D-glycerate [cytosol]

523. (No1) (HMR_4375No1)
   4.65289e-06 prot_P09972 [extracellular] + pmet_HMR_4375 [cytosol] → fructose-1,6-bisphosphate [cytosol]

524. (No2) (HMR_4375No2)
   4.65289e-06 prot_P04075 [extracellular] + pmet_HMR_4375 [cytosol] → fructose-1,6-bisphosphate [cytosol]

525. (No1) (HMR_4394No1)
   pmet_HMR_4394 [cytosol] + 4.45871e-06 prot_Q2TB90 [extracellular] → ADP [cytosol] + glucose-6-phosphate [cytosol]

526. (No2) (HMR_4394No2)
   pmet_HMR_4394 [cytosol] + 2.39464e-06 prot_Q9BRR6 [extracellular] → ADP [cytosol] + glucose-6-phosphate [cytosol]

527. (No3) (HMR_4394No3)
   pmet_HMR_4394 [cytosol] + 4.45871e-06 prot_P52789 [extracellular] → ADP [cytosol] + glucose-6-phosphate [cytosol]

528. (No1) (HMR_4396No1)
   pmet_HMR_4396 [cytosol] + 1.67508e-07 prot_P36871 [extracellular] → glucose-6-phosphate [cytosol]

529. (No2) (HMR_4396No2)
   pmet_HMR_4396 [cytosol] + 1.67508e-07 prot_Q96G03 [extracellular] → glucose-6-phosphate [cytosol]

530. (No1) (HMR_6410No1)
   3.97393e-06 prot_P08559 [extracellular] + pmet_HMR_6410 [mitochondria] → CO2 [mitochondria] + S-acetyldihydrolipoamide [mitochondria]

531. (No1) (HMR_6412No1)
   CoA [mitochondria] + S-acetyldihydrolipoamide [mitochondria] + 4.29553e-06 prot_P10515 [extracellular] → acetyl-CoA [mitochondria] + dihydrolipoamide [mitochondria]
   Genes: DLAT

532. (No2) (HMR_6410No2)
   3.97393e-06 prot_P11177 [extracellular] + pmet_HMR_6410 [mitochondria] → CO2 [mitochondria] + S-acetyldihydrolipoamide [mitochondria]

533. (No1) (HMR_7746No1)
   4.45871e-06 prot_Q2TB90 [extracellular] + pmet_HMR_7746 [cytosol] → ADP [cytosol] + beta-D-glucose-6-phosphate [cytosol]

534. (No2) (HMR_7746No2)
   4.45871e-06 prot_P52789 [extracellular] + pmet_HMR_7746 [cytosol] → ADP [cytosol] + beta-D-glucose-6-phosphate [cytosol]

535. (No1) (HMR_8360No1)
   ethanol [peroxisome] + H2O2 [peroxisome] + 1.28008e-09 prot_Q6IB77 [extracellular] → acetaldehyde [peroxisome] + 2 H2O [peroxisome]
   Genes: GLYAT

536. (No1) (HMR_5395No1)
   pmet_HMR_5395 [cytosol] + 0.121433 prot_O15488 [extracellular] → glycogenin G8 [cytosol] + 8 UDP [cytosol]

537. (No2) (HMR_5395No2)
   pmet_HMR_5395 [cytosol] + 0.121433 prot_P46976 [extracellular] → glycogenin G8 [cytosol] + 8 UDP [cytosol]

538. (No1) (HMR_5396No1)
   0.0455373 prot_O15488 [extracellular] + pmet_HMR_5396 [cytosol] → glycogenin G11 [cytosol] + 3 UDP [cytosol]

539. (No1) (HMR_5397No1)
   glycogenin G11 [cytosol] + 2.77778e-07 prot_Q04446 [extracellular] → glycogenin G4G7 [cytosol]
   Genes: GBE1

540. (No2) (HMR_5396No2)
   pmet_HMR_5396 [cytosol] + 1.01626e-06 prot_P13807 [extracellular] → glycogenin G11 [cytosol] + 3 UDP [cytosol]

541. (No3) (HMR_5396No3)
   0.0455373 prot_P46976 [extracellular] + pmet_HMR_5396 [cytosol] → glycogenin G11 [cytosol] + 3 UDP [cytosol]

542. (No1) (HMR_9727No1)
   1.01626e-06 prot_P13807 [extracellular] + pmet_HMR_9727 [cytosol] → UDP [cytosol] + glycogen [cytosol]

543. (No2) (HMR_9727No2)
   pmet_HMR_9727 [cytosol] + 1.01626e-06 prot_Q9UQK1 [extracellular] → UDP [cytosol] + glycogen [cytosol]

544. (No1) (HMR_5398No1)
   pmet_HMR_5398 [cytosol] + 0.277778 prot_P06737 [extracellular] → 3 glucose-1-phosphate [cytosol] + glycogenin G4G4 [cytosol]

545. (No1) (HMR_5399No1)
   glycogenin G4G4 [cytosol] + 1.08085e-07 prot_P35573 [extracellular] → glycogenin G7G1 [cytosol]
   Genes: AGL

546. (No1) (HMR_5400No1)
   glycogenin G7G1 [cytosol] + H2O [cytosol] + 1.08085e-07 prot_P35573 [extracellular] → glucose [cytosol] + glycogenin G7 [cytosol]
   Genes: AGL

547. (reversible) (No1) (HMR_7745_REVNo1)
   glucose [cytosol] + 2.31481e-08 prot_Q96C23 [extracellular] → beta-D-glucose [cytosol]
   Genes: GALM

548. (No1) (HMR_7745No1)
   beta-D-glucose [cytosol] + 2.31481e-08 prot_Q96C23 [extracellular] → glucose [cytosol]
   Genes: GALM

549. (No1) (HMR_7747No1)
   ADP [cytosol] + beta-D-glucose [cytosol] + 2.39464e-06 prot_Q9BRR6 [extracellular] → AMP [cytosol] + beta-D-glucose-6-phosphate [cytosol]
   Genes: ADPGK

550. (No2) (HMR_5398No2)
   pmet_HMR_5398 [cytosol] + 0.277778 prot_P11216 [extracellular] → 3 glucose-1-phosphate [cytosol] + glycogenin G4G4 [cytosol]

551. (No1) (HMR_5401No1)
   0.277778 prot_P06737 [extracellular] + pmet_HMR_5401 [cytosol] → 7 glucose-1-phosphate [cytosol] + glycogenin [cytosol]

552. (No2) (HMR_5401No2)
   0.277778 prot_P11216 [extracellular] + pmet_HMR_5401 [cytosol] → 7 glucose-1-phosphate [cytosol] + glycogenin [cytosol]

553. (No1) (HMR_8568No1)
   pmet_HMR_8568 [cytosol] + 0.0185185 prot_Q6UWQ5 [extracellular] → fructose [cytosol] + maltononaose [cytosol]

554. (reversible) (No1) (HMR_4315_REVNo1)
   fructose [cytosol] + H+ [cytosol] + NADH [cytosol] + 1.41111e-05 prot_Q00796 [extracellular] → D-glucitol [cytosol] + NAD+ [cytosol]
   Genes: SORD

555. (No1) (HMR_4315No1)
   D-glucitol [cytosol] + NAD+ [cytosol] + 0.000102881 prot_Q00796 [extracellular] → fructose [cytosol] + H+ [cytosol] + NADH [cytosol]
   Genes: SORD

556. (No2) (HMR_8568No2)
   pmet_HMR_8568 [cytosol] + 6.27038e-07 prot_P04745 [extracellular] → fructose [cytosol] + maltononaose [cytosol]

557. (No3) (HMR_8568No3)
   pmet_HMR_8568 [cytosol] + 6.27038e-07 prot_P19961 [extracellular] → fructose [cytosol] + maltononaose [cytosol]

558. (No4) (HMR_8568No4)
   pmet_HMR_8568 [cytosol] + 6.27038e-07 prot_P04746 [extracellular] → fructose [cytosol] + maltononaose [cytosol]

559. (No1) (HMR_8570No1)
   0.0185185 prot_Q6UWQ5 [extracellular] + pmet_HMR_8570 [cytosol] → 2 fructose [cytosol] + maltoheptaose [cytosol]

560. (No2) (HMR_8570No2)
   6.27038e-07 prot_P04745 [extracellular] + pmet_HMR_8570 [cytosol] → 2 fructose [cytosol] + maltoheptaose [cytosol]

561. (No3) (HMR_8570No3)
   6.27038e-07 prot_P19961 [extracellular] + pmet_HMR_8570 [cytosol] → 2 fructose [cytosol] + maltoheptaose [cytosol]

562. (No4) (HMR_8570No4)
   6.27038e-07 prot_P04746 [extracellular] + pmet_HMR_8570 [cytosol] → 2 fructose [cytosol] + maltoheptaose [cytosol]

563. (No1) (HMR_8572No1)
   0.0185185 prot_Q6UWQ5 [extracellular] + pmet_HMR_8572 [cytosol] → fructose [cytosol] + maltohexaose [cytosol]

564. (No2) (HMR_8572No2)
   2.6455e-06 prot_P04745 [extracellular] + pmet_HMR_8572 [cytosol] → fructose [cytosol] + maltohexaose [cytosol]

565. (No3) (HMR_8572No3)
   2.6455e-06 prot_P19961 [extracellular] + pmet_HMR_8572 [cytosol] → fructose [cytosol] + maltohexaose [cytosol]

566. (No4) (HMR_8572No4)
   2.6455e-06 prot_P04746 [extracellular] + pmet_HMR_8572 [cytosol] → fructose [cytosol] + maltohexaose [cytosol]

567. (No1) (HMR_8574No1)
   0.0185185 prot_Q6UWQ5 [extracellular] + pmet_HMR_8574 [cytosol] → fructose [cytosol] + maltopentaose [cytosol]

568. (No2) (HMR_8574No2)
   6.27038e-07 prot_P04745 [extracellular] + pmet_HMR_8574 [cytosol] → fructose [cytosol] + maltopentaose [cytosol]

569. (No3) (HMR_8574No3)
   6.27038e-07 prot_P19961 [extracellular] + pmet_HMR_8574 [cytosol] → fructose [cytosol] + maltopentaose [cytosol]

570. (No4) (HMR_8574No4)
   6.27038e-07 prot_P04746 [extracellular] + pmet_HMR_8574 [cytosol] → fructose [cytosol] + maltopentaose [cytosol]

571. (No1) (HMR_8576No1)
   0.0185185 prot_Q6UWQ5 [extracellular] + pmet_HMR_8576 [cytosol] → fructose [cytosol] + maltotetraose [cytosol]

572. (No2) (HMR_8576No2)
   2.93324e-06 prot_P04745 [extracellular] + pmet_HMR_8576 [cytosol] → fructose [cytosol] + maltotetraose [cytosol]

573. (No3) (HMR_8576No3)
   2.93324e-06 prot_P19961 [extracellular] + pmet_HMR_8576 [cytosol] → fructose [cytosol] + maltotetraose [cytosol]

574. (No4) (HMR_8576No4)
   2.93324e-06 prot_P04746 [extracellular] + pmet_HMR_8576 [cytosol] → fructose [cytosol] + maltotetraose [cytosol]

575. (No1) (HMR_8578No1)
   0.0185185 prot_Q6UWQ5 [extracellular] + pmet_HMR_8578 [cytosol] → fructose [cytosol] + maltotriose [cytosol]

576. (No1) (HMR_8591No1)
   H2O [cytosol] + maltotriose [cytosol] + 1.04428e-05 prot_Q8TET4 [extracellular] → glucose [cytosol] + maltose [cytosol]
   Genes: GANC

577. (No1) (HMR_8587No1)
   H2O [cytosol] + maltose [cytosol] + 1.26263e-05 prot_Q8TET4 [extracellular] → 2 glucose [cytosol]
   Genes: GANC

578. (No2) (HMR_8578No2)
   6.27038e-07 prot_P04745 [extracellular] + pmet_HMR_8578 [cytosol] → fructose [cytosol] + maltotriose [cytosol]

579. (No3) (HMR_8578No3)
   6.27038e-07 prot_P19961 [extracellular] + pmet_HMR_8578 [cytosol] → fructose [cytosol] + maltotriose [cytosol]

580. (No4) (HMR_8578No4)
   6.27038e-07 prot_P04746 [extracellular] + pmet_HMR_8578 [cytosol] → fructose [cytosol] + maltotriose [cytosol]

581. (No1) (HMR_8592No1)
   H2O [lysosome] + maltotriose [lysosome] + 1.04428e-05 prot_P10253 [extracellular] → glucose [lysosome] + maltose [lysosome]
   Genes: GAA

582. (No1) (HMR_8589No1)
   H2O [lysosome] + maltose [lysosome] + 1.26263e-05 prot_P10253 [extracellular] → 2 glucose [lysosome]
   Genes: GAA

583. (No1) (HMR_4130No1)
   pmet_HMR_4130 [cytosol] + 3.19285e-05 prot_P51570 [extracellular] → ADP [cytosol] + alpha-D-galactose-1-phosphate [cytosol]

584. (No2) (HMR_4130No2)
   pmet_HMR_4130 [cytosol] + 0.000111111 prot_Q01415 [extracellular] → ADP [cytosol] + alpha-D-galactose-1-phosphate [cytosol]

585. (No1) (HMR_4414No1)
   3.19285e-05 prot_P51570 [extracellular] + pmet_HMR_4414 [cytosol] → ADP [cytosol] + galactose-1-phosphate [cytosol]

586. (No2) (HMR_4414No2)
   0.000111111 prot_Q01415 [extracellular] + pmet_HMR_4414 [cytosol] → ADP [cytosol] + galactose-1-phosphate [cytosol]

587. (No3) (HMR_4414No3)
   pmet_HMR_4414 [cytosol] + 3.19285e-05 prot_Q96M60 [extracellular] → ADP [cytosol] + galactose-1-phosphate [cytosol]

588. (No1) (HMR_4774No1)
   7.78089e-07 prot_Q01813 [extracellular] + pmet_HMR_4774 [cytosol] → CTP [cytosol] + D-tagatose-6-phosphate [cytosol]

589. (No2) (HMR_4774No2)
   7.78089e-07 prot_P17858 [extracellular] + pmet_HMR_4774 [cytosol] → CTP [cytosol] + D-tagatose-6-phosphate [cytosol]

590. (No3) (HMR_4774No3)
   7.78089e-07 prot_P08237 [extracellular] + pmet_HMR_4774 [cytosol] → CTP [cytosol] + D-tagatose-6-phosphate [cytosol]

591. (No1) (HMR_4775No1)
   7.78089e-07 prot_Q01813 [extracellular] + pmet_HMR_4775 [cytosol] → IDP [cytosol] + tagatose-1,6-bisphosphate [cytosol]

592. (No2) (HMR_4775No2)
   7.78089e-07 prot_P17858 [extracellular] + pmet_HMR_4775 [cytosol] → IDP [cytosol] + tagatose-1,6-bisphosphate [cytosol]

593. (No3) (HMR_4775No3)
   7.78089e-07 prot_P08237 [extracellular] + pmet_HMR_4775 [cytosol] → IDP [cytosol] + tagatose-1,6-bisphosphate [cytosol]

594. (No1) (HMR_7674No1)
   pmet_HMR_7674 [Golgi apparatus] + 5.46162e-08 prot_P15291 [extracellular] → lactose [Golgi apparatus] + UDP [Golgi apparatus]

595. (No2) (HMR_7674No2)
   pmet_HMR_7674 [Golgi apparatus] + 5.46162e-08 prot_O60909 [extracellular] → lactose [Golgi apparatus] + UDP [Golgi apparatus]

596. (No1) (HMR_8761No1)
   ATP [cytosol] + D-tagatose [cytosol] + 2.5025e-05 prot_P50053 [extracellular] → ADP [cytosol] + D-tagatose-6-phosphate [cytosol]
   Genes: KHK

597. (No1) (HMR_8762No1)
   4.65289e-06 prot_P09972 [extracellular] + pmet_HMR_8762 [cytosol] → DHAP [cytosol] + glyceraldehyde [cytosol]

598. (No2) (HMR_8762No2)
   4.65289e-06 prot_P04075 [extracellular] + pmet_HMR_8762 [cytosol] → DHAP [cytosol] + glyceraldehyde [cytosol]

599. (No1) (HMR_4297No1)
   pmet_HMR_4297 [cytosol] + 0.00198413 prot_Q16877 [extracellular] → ADP [cytosol] + fructose-2,6-bisphosphate [cytosol]

600. (No2) (HMR_4297No2)
   pmet_HMR_4297 [cytosol] + 0.00198413 prot_O60825 [extracellular] → ADP [cytosol] + fructose-2,6-bisphosphate [cytosol]

601. (No3) (HMR_4297No3)
   pmet_HMR_4297 [cytosol] + 0.00198413 prot_P16118 [extracellular] → ADP [cytosol] + fructose-2,6-bisphosphate [cytosol]

602. (No4) (HMR_4297No4)
   pmet_HMR_4297 [cytosol] + 0.00198413 prot_Q16875 [extracellular] → ADP [cytosol] + fructose-2,6-bisphosphate [cytosol]

603. (No1) (HMR_4316No1)
   pmet_HMR_4316 [cytosol] + 1.9425e-06 prot_P15121 [extracellular] → glucose [cytosol] + H+ [cytosol] + NADPH [cytosol]

604. (No2) (HMR_4316No2)
   pmet_HMR_4316 [cytosol] + 1.10668e-06 prot_O60218 [extracellular] → glucose [cytosol] + H+ [cytosol] + NADPH [cytosol]

605. (No1) (HMR_4319No1)
   4.45871e-06 prot_Q2TB90 [extracellular] + pmet_HMR_4319 [cytosol] → ADP [cytosol] + fructose-6-phosphate [cytosol]

606. (No2) (HMR_4319No2)
   4.45871e-06 prot_P52789 [extracellular] + pmet_HMR_4319 [cytosol] → ADP [cytosol] + fructose-6-phosphate [cytosol]

607. (No1) (HMR_4385No1)
   pmet_HMR_4385 [cytosol] + 6.31313e-05 prot_Q9Y535 [extracellular] → mannose-1-phosphate [cytosol]

608. (No2) (HMR_4385No2)
   pmet_HMR_4385 [cytosol] + 6.31313e-05 prot_Q92871 [extracellular] → mannose-1-phosphate [cytosol]

609. (No3) (HMR_4385No3)
   pmet_HMR_4385 [cytosol] + 6.31313e-05 prot_O15305 [extracellular] → mannose-1-phosphate [cytosol]

610. (No1) (HMR_4386No1)
   pmet_HMR_4386 [cytosol] + 1.41796e-06 prot_Q96IJ6 [extracellular] → GDP-mannose [cytosol] + Pi [cytosol]

611. (No1) (HMR_4399No1)
   GDP-mannose [cytosol] + 0.000347222 prot_O60547 [extracellular] → GDP-4-dehydro-6-deoxy-D-mannose [cytosol] + H2O [cytosol]
   Genes: GMDS

612. (No1) (HMR_4400No1)
   GDP-4-dehydro-6-deoxy-D-mannose [cytosol] + H+ [cytosol] + NADH [cytosol] + 0.00037037 prot_Q13630 [extracellular] → GDP-L-fucose [cytosol] + NAD+ [cytosol]
   Genes: TSTA3

613. (No1) (HMR_4401No1)
   GDP-L-fucose [cytosol] + PPi [cytosol] + 7.71605e-05 prot_O14772 [extracellular] → GTP [cytosol] + L-fucose-1-phosphate [cytosol]
   Genes: FPGT

614. (reversible) (No1) (HMR_4401_REVNo1)
   GTP [cytosol] + L-fucose-1-phosphate [cytosol] + 0.000111111 prot_O14772 [extracellular] → GDP-L-fucose [cytosol] + PPi [cytosol]
   Genes: FPGT

615. (No1) (HMR_0893No1)
   GDP-L-fucose [cytosol] + nLc8Cer [cytosol] + 3.46356e-05 prot_P51993 [extracellular] → G00084 [cytosol] + GDP [cytosol]
   Genes: FUT6

616. (No1) (HMR_0894No1)
   G00084 [cytosol] + GDP-L-fucose [cytosol] + 3.46356e-05 prot_P51993 [extracellular] → G00085 [cytosol] + GDP [cytosol]
   Genes: FUT6

617. (No1) (HMR_0895No1)
   G00085 [cytosol] + GDP-L-fucose [cytosol] + 3.46356e-05 prot_P51993 [extracellular] → G00086 [cytosol] + GDP [cytosol]
   Genes: FUT6

618. (No1) (HMR_0899No1)
   GDP-L-fucose [cytosol] + VI2Fuc-nLc6 [cytosol] + 3.46356e-05 prot_P51993 [extracellular] → G00081 [cytosol] + GDP [cytosol]
   Genes: FUT6

619. (No1) (HMR_0900No1)
   G00081 [cytosol] + GDP-L-fucose [cytosol] + 3.46356e-05 prot_P51993 [extracellular] → G00082 [cytosol] + GDP [cytosol]
   Genes: FUT6

620. (No1) (HMR_0911No1)
   GDP-L-fucose [cytosol] + nLc6Cer [cytosol] + 3.46356e-05 prot_P51993 [extracellular] → GDP [cytosol] + III3Fuc-nLc6Cer [cytosol]
   Genes: FUT6

621. (reversible) (No1) (HMR_0873_REVNo1)
   GDP-L-fucose [cytosol] + type I B glycolipid [cytosol] + 3.46356e-05 prot_P51993 [extracellular] → G00040 [cytosol] + GDP [cytosol]
   Genes: FUT6

622. (No1) (HMR_0873No1)
   G00040 [cytosol] + GDP [cytosol] + 3.46356e-05 prot_P51993 [extracellular] → GDP-L-fucose [cytosol] + type I B glycolipid [cytosol]
   Genes: FUT6

623. (reversible) (No1) (HMR_4402_REVNo1)
   ADP [cytosol] + L-fucose-1-phosphate [cytosol] + 0.000730994 prot_Q8N0W3 [extracellular] → 6-deoxy-L-galactose [cytosol] + ATP [cytosol]
   Genes: FUK

624. (No1) (HMR_4402No1)
   6-deoxy-L-galactose [cytosol] + ATP [cytosol] + 0.000730994 prot_Q8N0W3 [extracellular] → ADP [cytosol] + L-fucose-1-phosphate [cytosol]
   Genes: FUK

625. (No1) (HMR_8768No1)
   GDP-4-dehydro-6-deoxy-D-mannose [cytosol] + H+ [cytosol] + NADPH [cytosol] + 0.00037037 prot_Q13630 [extracellular] → GDP-L-fucose [cytosol] + NADP+ [cytosol]
   Genes: TSTA3

626. (No1) (HMR_7266No1)
   GDP-mannose [cytosol] + N,N-chitobiosyldiphosphodolichol [cytosol] + 95.7854 prot_Q9BT22 [extracellular] → beta-D-mannosyldiacetylchitobiosyldiphosphodolichol [cytosol] + GDP [cytosol]
   Genes: ALG1

627. (No1) (HMR_7267No1)
   beta-D-mannosyldiacetylchitobiosyldiphosphodolichol [cytosol] + GDP-mannose [cytosol] + 95.7854 prot_O75340 [extracellular] → alpha-D-mannosyl-beta-D-mannosyl-diacetylchitobiosyldiphosphodolichol [cytosol] + GDP [cytosol]
   Genes: PDCD6

628. (No1) (HMR_7268No1)
   alpha-D-mannosyl-beta-D-mannosyl-diacetylchitobiosyldiphosphodolichol [cytosol] + GDP-mannose [cytosol] + 95.7854 prot_O75340 [extracellular] → G00005 [cytosol] + GDP [cytosol]
   Genes: PDCD6

629. (No1) (HMR_7269No1)
   G00005 [cytosol] + GDP-mannose [cytosol] + 95.7854 prot_Q2TAA5 [extracellular] → G10526 [cytosol] + GDP [cytosol]
   Genes: ALG11

630. (No1) (HMR_7270No1)
   G10526 [cytosol] + GDP-mannose [cytosol] + 95.7854 prot_Q2TAA5 [extracellular] → G00006 [cytosol] + GDP [cytosol]
   Genes: ALG11

631. (No2) (HMR_4386No2)
   pmet_HMR_4386 [cytosol] + 2.41546e-07 prot_Q5XPI4 [extracellular] → GDP-mannose [cytosol] + Pi [cytosol]

632. (No3) (HMR_4386No3)
   pmet_HMR_4386 [cytosol] + 1.41796e-06 prot_Q9Y5P6 [extracellular] → GDP-mannose [cytosol] + Pi [cytosol]

633. (No4) (HMR_4386No4)
   pmet_HMR_4386 [cytosol] + 1.41796e-06 prot_Q86WK7 [extracellular] → GDP-mannose [cytosol] + Pi [cytosol]

634. (No1) (HMR_4387No1)
   1.41796e-06 prot_Q96IJ6 [extracellular] + pmet_HMR_4387 [cytosol] → GDP-mannose [cytosol] + PPi [cytosol]

635. (No2) (HMR_4387No2)
   1.41796e-06 prot_Q9Y5P6 [extracellular] + pmet_HMR_4387 [cytosol] → GDP-mannose [cytosol] + PPi [cytosol]